Path2Models BMID000000142597: Benzoate degradation
Organism: Escherichia coli O104:H4 (strain 2009EL-2071)
9 reactions and 15 genes.
The model assigns no subsystems; reactions are grouped by the KEGG pathway of their KEGG reaction, so a group may be only a fragment of its pathway. Arrows are two-way because the pipeline did not curate directions.

1. (S)-3-Hydroxybutanoyl-CoA hydro-lyase, EC 4.2.1.-, 4.2.1.116, 4.2.1.17, 4.2.1.55
   H2O + crotonoyl-CoA(4-) <-> (S)-3-hydroxybutanoyl-CoA(4-)  (intracellular)
   Genes: O3O_00700 or O3O_12125 or O3O_17845
   KEGG R03026

2. (S)-3-Hydroxybutanoyl-CoA:NADP+ oxidoreductase, EC 1.1.1.157, 1.1.1.35
   H(+) + acetoacetyl-CoA(4-) + NADPH <-> (S)-3-hydroxybutanoyl-CoA(4-) + NADP(+)  (intracellular)
   Genes: O3O_12135 or O3O_00700 or O3O_17845
   KEGG R01976

3. Acetyl-CoA:acetyl-CoA C-acetyltransferase, EC 2.3.1.16, 2.3.1.9
   CoA + acetoacetyl-CoA(4-) <-> 2 acetyl-CoA(4-)  (intracellular)
   Genes: O3O_20360
   KEGG R00238

4. Succinyl-CoA:acetyl-CoA C-acyltransferase, EC 2.3.1.-, 2.3.1.16, 2.3.1.174
   CoA + 3-oxoadipyl-CoA(5-) <-> acetyl-CoA(4-) + succinyl-CoA(5-)  (intracellular)
   Genes: O3O_12145 or O3O_17850
   KEGG R00829

5. acetaldehyde:NAD+ oxidoreductase (CoA-acetylating), EC 1.2.1.10
   H(+) + NADH(2-) + acetyl-CoA(4-) <-> CoA + acetaldehyde + NAD(+)  (intracellular)
   Genes: O3O_05575 or O3O_11175 or O3O_18475
   KEGG R00228

6. 4-hydroxy-2-oxopentanoate pyruvate-lyase (acetaldehyde-forming), EC 4.1.3.39
   pyruvate + acetaldehyde <-> 4-hydroxy-2-oxopentanoate  (intracellular)
   Genes: O3O_05580
   KEGG R00750

7. R02601, EC 4.2.1.-, 4.2.1.80
   H2O + 2-Hydroxy-2,4-pentadienoate <-> 4-hydroxy-2-oxopentanoate  (intracellular)
   Genes: O3O_05570
   KEGG R02601

8. benzene,NADH:oxygene 1,2-oxidoreductase, EC 1.14.12.3
   H(+) + NADH(2-) + benzene + dioxygen <-> cis-1,2-dihydrobenzene-1,2-diol + NAD(+)  (intracellular)
   Genes: O3O_18935 or O3O_18945
   KEGG R03543

9. R03966, EC 5.3.2.-, 5.3.2.6
   (3E)-2-oxohex-3-enedioate <-> (3E)-2-oxohex-3-enedioate  (intracellular)
   Genes: O3O_12440
   KEGG R03966

Genes: O3O_00700, O3O_12125, O3O_17845, O3O_20360, O3O_05580, O3O_05570, O3O_12145, O3O_17850, O3O_18935, O3O_18945, O3O_12135, O3O_12440, O3O_05575, O3O_11175, O3O_18475